heterolactic fermentation in an organism or community that the file does not name
Subsystem of ecoli_k12-draft (kshitijtandon/fisabio-gapseq-workshop), a genome-scale metabolic model of an organism or community that the file does not name. It holds 53 reactions and 26 genes.

1. ATP:D-glucose 6-phosphotransferase (rxn00216_c0), EC 2.7.1.1, 2.7.1.2
   D-Glucose + ATP => H+ + ADP + D-glucose-6-phosphate  (cytosol)
   Genes: NP_414928.2 or NP_415637.1

2. D-glucose-6-phosphate aldose-ketose-isomerase (rxn00558_c0), EC 5.3.1.9
   D-glucose-6-phosphate <=> D-fructose-6-phosphate  (cytosol)
   Genes: NP_418449.1

3. beta-D-Glucose 6-phosphate ketol-isomerase (rxn02380_c0), EC 5.3.1.9
   beta-D-Glucose 6-phosphate <=> D-fructose-6-phosphate  (cytosol)
   Genes: NP_418449.1

4. D-glucose-6-phosphate:NADP+ 1-oxidoreductase (rxn00604_c0), EC 1.1.1.49
   NADP + D-glucose-6-phosphate <=> H+ + NADPH + 6-phospho-D-glucono-1-5-lactone  (cytosol)
   Genes: NP_416366.1

5. 6-Phospho-D-glucono-1,5-lactone lactonohydrolase (rxn01476_c0), EC 3.1.1.31
   H2O + 6-phospho-D-glucono-1-5-lactone => H+ + 6-Phospho-D-gluconate  (cytosol)
   Genes: NP_415288.1

6. beta-D-Glucose-6-phosphate:NADP+ 1-oxoreductase (rxn01975_c0), EC 1.1.1.49
   NADP + beta-D-Glucose 6-phosphate <=> H+ + NADPH + 6-phospho-D-glucono-1-5-lactone  (cytosol)
   Genes: NP_416366.1

7. D-glucose-6-phosphate:NADP+ 1-oxidoreductase (rxn15072_c0), EC 1.1.1.49
   NADP + 6-O-phosphonato-alpha-D-glucopyranose <=> H+ + NADPH + 6-phospho-D-glucono-1-5-lactone  (cytosol)
   Genes: NP_416366.1

8. alpha-D-Glucose 6-phosphate ketol-isomerase (rxn01977_c0), EC 5.3.1.9
   D-glucose-6-phosphate <=> beta-D-Glucose 6-phosphate  (cytosol)
   Genes: NP_418449.1

9. 2-phospho-D-glycerate hydro-lyase (phosphoenolpyruvate-forming) (rxn00459_c0), EC 4.2.1.11
   2-Phospho-D-glycerate <=> H2O + Phosphoenolpyruvate  (cytosol)
   Genes: NP_417259.1

10. ATP:pyruvate 2-O-phosphotransferase (rxn00148_c0), EC 2.7.1.40
   H+ + ADP + Phosphoenolpyruvate => Pyruvate + ATP  (cytosol)
   Genes: NP_416191.1 or NP_416368.1

11. (S)-Lactate:NAD+ oxidoreductase (rxn00499_c0), EC 1.1.1.27
   NAD + L-Lactate <=> H+ + Pyruvate + NADH  (cytosol)
   Genes: NP_414840.1 or NP_414841.1

12. (R)-Lactate:NAD+ oxidoreductase (rxn00500_c0), EC 1.1.1.28
   NAD + D-Lactate <=> H+ + Pyruvate + NADH  (cytosol)
   Genes: NP_415898.1

13. GTP:pyruvate 2-O-phosphotransferase (rxn00304_c0), EC 2.7.1.40
   H+ + Phosphoenolpyruvate + GDP => Pyruvate + GTP  (cytosol)
   Genes: NP_416191.1 or NP_416368.1

14. CTP:pyruvate 2-O-phosphotransferase (rxn00411_c0), EC 2.7.1.40
   H+ + Phosphoenolpyruvate + CDP => Pyruvate + CTP  (cytosol)
   Genes: NP_416191.1 or NP_416368.1

15. UTP:pyruvate 2-O-phosphotransferase (rxn00460_c0), EC 2.7.1.40
   H+ + UDP + Phosphoenolpyruvate => Pyruvate + UTP  (cytosol)
   Genes: NP_416191.1 or NP_416368.1

16. ITP:pyruvate 2-O-phosphotransferase (rxn00517_c0), EC 2.7.1.40
   H+ + Phosphoenolpyruvate + IDP => Pyruvate + ITP  (cytosol)
   Genes: NP_416191.1 or NP_416368.1

17. dATP:pyruvate 2-O-phosphotransferase (rxn00840_c0), EC 2.7.1.40
   H+ + Phosphoenolpyruvate + dADP => Pyruvate + dATP  (cytosol)
   Genes: NP_416191.1 or NP_416368.1

18. dGTP:pyruvate 2-O-phosphotransferase (rxn01354_c0), EC 2.7.1.40
   H+ + Phosphoenolpyruvate + dGDP => Pyruvate + dGTP  (cytosol)
   Genes: NP_416191.1 or NP_416368.1

19. NTP:pyruvate O2-phosphotransferase (rxn01667_c0), EC 2.7.1.40
   H+ + Phosphoenolpyruvate + NDP => Pyruvate + NTP  (cytosol)
   Genes: NP_416191.1 or NP_416368.1

20. Ethanol:NAD+ oxidoreductase (rxn00543_c0), EC 1.1.1.1
   NAD + Ethanol <=> H+ + NADH + Acetaldehyde  (cytosol)
   Genes: NP_415757.1

21. acetaldehyde:NAD+ oxidoreductase (CoA-acetylating) (rxn00171_c0), EC 1.2.1.10
   NAD + CoA + Acetaldehyde <=> H+ + NADH + Acetyl-CoA  (cytosol)
   Genes: NP_414885.1 or NP_416950.1

22. acetyl-CoA:phosphate acetyltransferase (rxn00173_c0), EC 2.3.1.8
   Phosphate + Acetyl-CoA <=> CoA + Acetylphosphate  (cytosol)
   Genes: NP_416800.1 or NP_416953.1

23. ATP:D-fructose 6-phosphotransferase (rxn00547_c0), EC 2.7.1.4
   ATP + D-Fructose => H+ + ADP + D-fructose-6-phosphate  (cytosol)
   Genes: NP_414928.2 or NP_415637.1

24. Glycerol:NAD+ oxidoreductase (rxn00763_c0), EC 1.1.1.1
   NAD + Glycerol <=> H+ + NADH + D-Glyceraldehyde  (cytosol)
   Genes: NP_415757.1 or NP_417485.4

25. butanal:NAD+ oxidoreductase (CoA-acylating) (rxn00869_c0), EC 1.2.1.57
   NAD + CoA + Butanal <=> H+ + NADH + Butyryl-CoA  (cytosol)
   Genes: NP_414885.1 or NP_415757.1 or NP_416950.1

26. 2,3-bisphospho-D-glycerate 2-phosphohydrolase (rxn01104_c0), EC 5.4.2.11, 3.1.3.13
   H2O + DPG => Phosphate + 2 H+ + 3-Phosphoglycerate  (cytosol)
   Genes: NP_415276.1

27. ATP:3-phospho-D-glycerate 1-phosphotransferase (rxn01100_c0), EC 2.7.2.3
   ATP + 3-Phosphoglycerate <=> ADP + 1,3-Bisphospho-D-glycerate  (cytosol)
   Genes: NP_417401.1

28. D-Glyceraldehyde-3-phosphate:NAD+ oxidoreductase(phosphorylating) (rxn00781_c0), EC 1.2.1.12
   Phosphate + NAD + Glyceraldehyde3-phosphate <=> H+ + NADH + 1,3-Bisphospho-D-glycerate  (cytosol)
   Genes: NP_416293.1 or NP_417402.1

29. 2-Phospho-D-glycerate 2,3-phosphomutase (rxn01106_c0), EC 5.4.2.12
   2-Phospho-D-glycerate <=> 3-Phosphoglycerate  (cytosol)
   Genes: NP_415276.1 or NP_418069.1

30. D-Ribulose-5-phosphate 3-epimerase (rxn01116_c0), EC 5.1.3.1
   D-Ribulose5-phosphate <=> D-Xylulose5-phosphate  (cytosol)
   Genes: NP_417845.1

31. D-Xylulose 5-phosphate D-glyceraldehyde-3-phosphate-lyase (adding phosphate; acetyl-phosphate-forming) (rxn01187_c0), EC 4.1.2.9
   Phosphate + D-Xylulose5-phosphate => H2O + Acetylphosphate + Glyceraldehyde3-phosphate  (cytosol)

32. ATP:beta-D-glucose 6-phosphotransferase (rxn01169_c0), EC 2.7.1.1, 2.7.1.2
   beta-D-Glucose + ATP => H+ + ADP + beta-D-Glucose 6-phosphate  (cytosol)
   Genes: NP_414928.2 or NP_415637.1

33. Retinol:NAD+ oxidoreductase (rxn01530_c0), EC 1.1.1.1
   NAD + Retinol <=> H+ + NADH + Retinal  (cytosol)
   Genes: NP_415757.1

34. Propane-1,3-diol:NAD+ 1-oxidoreductase (rxn01710_c0), EC 1.1.1.1
   H+ + NADH + Propanal <=> NAD + Optal  (cytosol)
   Genes: NP_415757.1 or NP_416948.4 or NP_417279.2 or YP_026233.1

35. Phenylethylalcohol:NAD+ oxidoreductase (rxn01902_c0), EC 1.1.1.1
   NAD + 2-phenylethanol <=> H+ + NADH + alpha-Tolualdehyde  (cytosol)
   Genes: NP_415757.1

36. 3-Mercaptolactate:NAD+ oxidoreductase (rxn02228_c0), EC 1.1.1.27
   NAD + 3-Mercaptolactate <=> H+ + NADH + Mercaptopyruvate  (cytosol)
   Genes: NP_414840.1 or NP_414841.1

37. 3-Phospho-D-erythronate hydro-lyase (rxn02936_c0), EC 4.2.1.11
   3-Phospho-D-erythronate <=> H2O + Phosphoenol-4-deoxy-3-tetrulosonate  (cytosol)
   Genes: NP_417259.1

38. 4-Hydroxyphenylethanol:NAD+ oxidoreductase (rxn02996_c0), EC 1.1.1.1
   NAD + Tyrosol <=> H+ + NADH + 4-Hydroxyphenylacetaldehyde  (cytosol)
   Genes: NP_415757.1

39. rxn03282 (rxn03282_c0), EC 1.1.1.1
   NAD + 5beta-Cholestane-3alpha,7alpha,26-triol <=> H+ + NADH + 3alpha,7alpha-Dihydroxy-5beta-cholestan-26-al  (cytosol)
   Genes: NP_415757.1

40. 3,4-Dihydroxyphenylethyleneglycol:NAD+ oxidoreductase (rxn03333_c0), EC 1.1.1.1
   NAD + 3,4-Dihydroxyphenylethyleneglycol <=> H+ + NADH + 3,4-Dihydroxymandelaldehyde  (cytosol)
   Genes: NP_415757.1

41. 3-Methylbutanol:NAD(P) oxidoreductase (rxn03955_c0), EC 1.1.1.1
   NAD + Isoamyl alcohol <=> H+ + NADH + 3-Methylbutanal  (cytosol)
   Genes: NP_415757.1

42. 1-hydroxymethylnaphthalene:NAD+ oxidoreductase (rxn04726_c0), EC 1.1.1.1
   NAD + 1-Naphthalenemethanol <=> H+ + NADH + 1-Naphthaldehyde  (cytosol)
   Genes: NP_415757.1

43. (2-naphthyl)methanol:NAD+ oxidoreductase (rxn04736_c0), EC 1.1.1.1
   NAD + (2-Naphthyl)methanol <=> H+ + NADH + 2-Naphthaldehyde  (cytosol)
   Genes: NP_415757.1

44. Trichloroethanol:NAD+ oxidoreductase (rxn04908_c0), EC 1.1.1.1
   H+ + NADH + Chloral hydrate => H2O + NAD + Trichloroethanol  (cytosol)
   Genes: NP_415757.1

45. alcophosphamide:NAD+ oxidoreductase (rxn11809_c0), EC 1.1.1.1
   H+ + NADH + Aldophosphamide <=> NAD + Alcophosphamide  (cytosol)
   Genes: NP_415757.1

46. 2-phenyl-1,3-propanediol monocarbamate:NAD+ oxidoreductase (rxn11834_c0), EC 1.1.1.1
   NAD + 2-Phenyl-1,3-propanediol monocarbamate <=> H+ + NADH + 3-Carbamoyl-2-phenylpropionaldehyde  (cytosol)
   Genes: NP_415757.1

47. 4-hydroxy-5-phenyltetrahydro-1,3-oxazin-2-one:NAD+ oxidoreductase (rxn11838_c0), EC 1.1.1.1
   NAD + 4-Hydroxy-5-phenyltetrahydro-1,3-oxazin-2-one <=> H+ + NADH + 5-Phenyl-1,3-oxazinane-2,4-dione  (cytosol)
   Genes: NP_415757.1

48. trans-3-Chloro-2-propene-1-ol:NAD+ oxidoreductase (rxn14054_c0), EC 1.1.1.1
   NAD + trans-3-Chloro-2-propene-1-ol <=> H+ + NADH + 3-Chloroallyl aldehyde  (cytosol)
   Genes: NP_415757.1

49. cis-3-Chloro-2-propene-1-ol:NAD+ oxidoreductase (rxn14089_c0), EC 1.1.1.1
   NAD + cis-3-Chloro-2-propene-1-ol <=> H+ + NADH + cis-3-Chloroallyl aldehyde  (cytosol)
   Genes: NP_415757.1

50. ATP:D-fructose 6-phosphotransferase (rxn15081_c0), EC 2.7.1.4
   ATP + D-Fructose => H+ + ADP + 6-O-phosphonato-beta-D-fructofuranose  (cytosol)
   Genes: NP_414928.2 or NP_415637.1

51. alpha-D-Glucose 6-phosphate ketol-isomerase (rxn15364_c0), EC 5.3.1.9
   6-O-phosphonato-alpha-D-glucopyranose <=> 6-O-phosphonato-beta-D-fructofuranose  (cytosol)
   Genes: NP_418449.1

52. ATP:alpha-D-glucose 6-phosphotransferase (rxn15249_c0), EC 2.7.1.1, 2.7.1.2
   ATP + ALPHA-D-GLUCOSE => H+ + ADP + 6-O-phosphonato-alpha-D-glucopyranose  (cytosol)
   Genes: NP_414928.2 or NP_415637.1

53. ATP:D-fructose 6-phosphotransferase (rxn15435_c0), EC 2.7.1.4
   ATP + FRUCTOSE => H+ + ADP + 6-O-phosphonato-beta-D-fructofuranose  (cytosol)
   Genes: NP_414928.2 or NP_415637.1